Terpenoid backbone biosynthesis in Lactobacillus crispatus
Subsystem of Lactobacillus crispatus strain UMNLC14 (Tjmoutinho/Lactobacillus), a genome-scale metabolic model of Lactobacillus crispatus. It holds 9 reactions and 8 genes.
The model file names no subsystems; reactions are grouped by the subsystem or pathway that their identifiers have in BiGG, VMH, KEGG or MetaCyc, so a group may be only a fragment of its pathway.

1. ATP:(R)-mevalonate 5-phosphotransferase, EC 2.7.1.36
   ATP + Mevalonic acid <-> ADP + H+ + 5-phosphomevalonate  (cytosol)
   Genes: 47770__SBML_DOTOSBML_DOT__peg_._420 or 47770__SBML_DOTOSBML_DOT__peg_._107

2. ATP:(R)-5-phosphomevalonate phosphotransferase, EC 2.7.4.2
   ATP + H+ + 5-phosphomevalonate <-> ADP + 5-diphosphomevalonate  (cytosol)
   Genes: 47770__SBML_DOTOSBML_DOT__peg_._422

3. ATP:(R)-5-diphosphomevalonate carboxy-lyase (adding ATP; isopentenyl-diphosphate-forming), EC 4.1.1.33
   ATP + 5-diphosphomevalonate -> ADP + Phosphate + CO2 + Isopentenyldiphosphate  (cytosol)
   Genes: 47770__SBML_DOTOSBML_DOT__peg_._421

4. Isopentenyl-diphosphate delta3-delta2-isomerase, EC 5.3.3.2
   Isopentenyldiphosphate <-> DMAPP  (cytosol)
   Genes: 47770__SBML_DOTOSBML_DOT__peg_._423

5. Dimethylallyl-diphosphate:isopentenyl-diphosphate, EC 2.5.1.1
   Isopentenyldiphosphate + DMAPP -> PPi + H+ + Geranyldiphosphate  (cytosol)
   Genes: 47770__SBML_DOTOSBML_DOT__peg_._572

6. Geranyl-diphosphate:isopentenyl-diphosphate geranyltrans-transferase, EC 2.5.1.10
   Isopentenyldiphosphate + Geranyldiphosphate -> PPi + H+ + Farnesyldiphosphate  (cytosol)
   Genes: 47770__SBML_DOTOSBML_DOT__peg_._572 or 47770__SBML_DOTOSBML_DOT__peg_._572

7. Undecaprenyl diphosphate synthase, EC 2.5.1.31
   8 Isopentenyldiphosphate + Farnesyldiphosphate <-> 8 PPi + 8 H+ + Bactoprenyl diphosphate  (cytosol)
   Genes: 47770__SBML_DOTOSBML_DOT__peg_._507

8. (2E,6E)-farnesyl-diphosphate:isopentenyl-diphosphate farnesyltranstransferase (adding 3 isopentenyl units), EC 2.5.1.83
   3 Isopentenyldiphosphate + Farnesyldiphosphate -> 3 PPi + 3 H+ + all-trans-Hexaprenyl diphosphate  (cytosol)

9. (R)-Mevalonate:NAD+ oxidoreductase (CoA-acetylating), EC 1.1.1.88
   2 NAD + CoA + Mevalonic acid <-> 2 NADH + 2 H+ + HMG-CoA  (cytosol)
   Genes: 47770__SBML_DOTOSBML_DOT__peg_._1173